Cardiolipin Biosynthesis CL(i-14:0/15:0/a-21:0/i-24:0) (PW234894)

Organism: Homo sapiens
Category: Metabolic

Description:
Cardiolipin (CL) is an important component of the inner mitochondrial membrane where it constitutes about 20% of the total lipid composition. It is essential for the optimal function of numerous enzymes that are involved in mitochondrial energy metabolism (Wikipedia). Cardiolipin biosynthesis occurs mainly in the mitochondria, but there also exists an alternative synthesis route for CDP-diacylglycerol that takes place in the endoplasmic reticulum. This second route may supplement this pathway. All membrane-localized enzymes are coloured dark green in the image. First, dihydroxyacetone phosphate (or glycerone phosphate) from glycolysis is used by the cytosolic enzyme glycerol-3-phosphate dehydrogenase [NAD(+)] to synthesize sn-glycerol 3-phosphate. Second, the mitochondrial outer membrane enzyme glycerol-3-phosphate acyltransferase esterifies an acyl-group to the sn-1 position of sn-glycerol 3-phosphate to form 1-acyl-sn-glycerol 3-phosphate (lysophosphatidic acid or LPA). Third, the enzyme 1-acyl-sn-glycerol-3-phosphate acyltransferase converts LPA into phosphatidic acid (PA or 1,2-diacyl-sn-glycerol 3-phosphate) by esterifying an acyl-group to the sn-2 position of the glycerol backbone. PA is then transferred to the inner mitochondrial membrane to continue cardiolipin synthesis. Fourth, magnesium-dependent phosphatidate cytidylyltransferase catalyzes the conversion of PA into CDP-diacylglycerol. Fifth, CDP-diacylglycerol--glycerol-3-phosphate 3-phosphatidyltransferase synthesizes phosphatidylglycerophosphate (PGP). Sixth, phosphatidylglycerophosphatase and protein-tyrosine phosphatase dephosphorylates PGP to form phosphatidylglycerol (PG). Last, cardiolipin synthase catalyzes the synthesis of cardiolipin by transferring a phosphatidyl group from a second CDP-diacylglycerol to PG. It requires a divalent metal cation cofactor.

Reactions among these elements:
1. Dihydroxyacetone phosphate + NADH => Glycerol 3-phosphate + NAD; enzyme: Glycerol-3-phosphate dehydrogenase [NAD(+)], cytoplasmic (GPD1)
2. Isotetradecanoyl-CoA + Glycerol 3-phosphate => Coenzyme A + LysoPA(i-14:0/0:0); enzyme: Glycerol-3-phosphate acyltransferase (GPAM)

Proteins:
Glycerol-3-phosphate dehydrogenase [NAD(+)], cytoplasmic (GPD1, P21695); 1-Acyl-sn-glycerol-3-phosphate acyltransferase epsilon (AGPAT5, Q9NUQ2); Phosphatidate cytidylyltransferase 2 (CDS2, O95674); CDP-diacylglycerol--glycerol-3-phosphate 3-phosphatidyltransferase, mitochondrial (PGS1, Q32NB8); Phosphatidylglycerophosphatase and protein-tyrosine phosphatase 1 (PTPMT1, Q8WUK0); Cardiolipin synthase (CRLS1, Q9UJA2); Glycerol-3-phosphate acyltransferase

Genes in the diagram:
GPAM

Metabolites:
CDP-DG(a-21:0/i-24:0); Coenzyme A; Cytidine monophosphate; Cytidine triphosphate; Dihydroxyacetone phosphate; Glycerol 3-phosphate; Hydrogen Ion; Isotetradecanoyl-CoA; LysoPA(i-14:0/0:0); NAD; NADH; Pentadecanoyl-CoA; PG(16:0/16:0); Phosphate; Pyrophosphate; Water

References:
PMID 16678169, PMID 21173190, PMID 22409430, PMID 18238778, PMID 16460752